One subsystem of Path2Models BMID000000141595, a genome-scale metabolic model of Nitratifractor salsuginis (strain DSM 16511 / JCM 12458 / E9I37-1): 2 reactions and 3 genes.
The model assigns no subsystems; reactions are grouped by the KEGG pathway of their KEGG reaction, so a group may be only a fragment of its pathway. Arrows are two-way because the pipeline did not curate directions.

1. 3-Indoleacetonitrile aminohydrolase, EC 3.5.5.1
   H(+) + indole-3-acetonitrile + 2 H2O <=> H(+) + NH4(+) + indole-3-acetate  (intracellular)
   Genes: MetaCyc_GHWN_20_MONOMER or MetaCyc_GHWN_222_MONOMER or MetaCyc_GHWN_444_MONOMER

2. R04293
   H2O + quinolinate(2-) <=> cis,cis-2-amino-3-(3-oxoprop-1-enyl)but-2-enedioate  (intracellular)

Subsystem: Tryptophan metabolism